OptFlux repository model iMM904: Fatty Acid Degradation
Organism: Saccharomyces cerevisiae S288C
42 reactions and 7 genes.

- 3 Oxodecanoyl CoA + Coenzyme A → Acetyl CoA + Octanoyl CoA n C80CoA in the peroxisome. acetyl CoA C acetyltransferase octanoyl CoA peroxisomal (EC 2.3.1.16), encoded by POT1 [YIL160C].
- 3 Coenzyme A + 3 H2O + 3 Nicotinamide adenine dinucleotide + 3 O2 + Octanoyl CoA n C80CoA → 4 Acetyl CoA + 3 H + 3 Hydrogen peroxide + 3 Nicotinamide adenine dinucleotide reduced in the peroxisome. fatty acid oxidation octanoyl CoA peroxisomal, encoded by FOX2 [YKR009C] and POT1 [YIL160C] and POX1 [YGL205W].
- H2O + Octanoyl CoA n C80CoA → Coenzyme A + H + octanoate n C80 in the peroxisome. peroxisomal acyl CoA thioesterase, encoded by TES1 [YJR019C].
- 3 Oxododecanoyl CoA + Coenzyme A → Acetyl CoA + Decanoyl CoA n C100CoA in the peroxisome. acetyl CoA C acyltransferase decanoyl CoA peroxisomal (EC 2.3.1.16), encoded by POT1 [YIL160C].
- Decanoyl CoA n C100CoA + O2 → trans Dec 2 enoyl CoA + Hydrogen peroxide in the peroxisome. acyl CoA oxidase decanoyl CoA peroxisomal (EC 1.3.3.6), encoded by POX1 [YGL205W].
- S 3 Hydroxydecanoyl CoA ⇌ trans Dec 2 enoyl CoA + H2O in the peroxisome. 3 hydroxyacyl CoA dehydratase 3 hydroxydecanoyl CoA peroxisomal (EC 4.2.1.17), encoded by FOX2 [YKR009C].
- Decanoyl CoA n C100CoA + H2O → Coenzyme A + Decanoate n C100 + H in the peroxisome. peroxisomal acyl CoA thioesterase (EC 3.1.2.2), encoded by TES1 [YJR019C].
- 3 Oxotetradecanoyl CoA + Coenzyme A → Acetyl CoA + Dodecanoyl CoA n C120CoA in the peroxisome. acetyl CoA C acetyltransferase dodecanoyl peroxisomal (EC 2.3.1.16), encoded by POT1 [YIL160C].
- Dodecanoyl CoA n C120CoA + O2 → trans Dodec 2 enoyl CoA + Hydrogen peroxide in the peroxisome. acyl CoA oxidase dodecanoyl CoA peroxisomal (EC 1.3.3.6), encoded by POX1 [YGL205W].
- S 3 Hydroxydodecanoyl CoA ⇌ trans Dodec 2 enoyl CoA + H2O in the peroxisome. 3 hydroxyacyl CoA dehydratase 3 hydroxydodecanoyl CoA peroxisomal (EC 4.2.1.17), encoded by FOX2 [YKR009C].
- Dodecanoyl CoA n C120CoA + H2O → Coenzyme A + Dodecanoate n C120 + H in the peroxisome. peroxisomal acyl CoA thioesterase (EC 3.1.2.2), encoded by TES1 [YJR019C].
- 3 Oxohexadecanoyl CoA + Coenzyme A → Acetyl CoA + Tetradecanoyl CoA n C140CoA in the peroxisome. acetyl CoA acyltransferase tetradecanoyl CoA peroxisomal (EC 2.3.1.16), encoded by POT1 [YIL160C].
- O2 + Tetradecanoyl CoA n C140CoA → Hydrogen peroxide + trans Tetradec 2 enoyl CoA in the peroxisome. acyl CpA oxidase tetradecanoyl CoA peroxisomal (EC 1.3.3.6), encoded by POX1 [YGL205W].
- S 3 Hydroxytetradecanoyl CoA ⇌ H2O + trans Tetradec 2 enoyl CoA in the peroxisome. 3 hydroxyacyl CoA dehydratase 3 hydroxytetradecanoyl CoA peroxisomal (EC 4.2.1.17), encoded by FOX2 [YKR009C].
- H2O + Tetradecanoyl CoA n C140CoA → Coenzyme A + H + tetradecanoate n C140 in the peroxisome. peroxisomal acyl CoA thioesterase (EC 3.1.2.2), encoded by TES1 [YJR019C].
- 3 Oxooctadecanoyl CoA + Coenzyme A → Acetyl CoA + Palmitoyl CoA n C160CoA in the peroxisome. acetyl CoA acyltransferase hexadecanoyl CoA peroxisomal (EC 2.3.1.16), encoded by POT1 [YIL160C].
- O2 + Palmitoyl CoA n C160CoA → Hydrogen peroxide + trans Hexadec 2 enoyl CoA in the peroxisome. acyl CoA oxidase hexadecanoyl CoA peroxisomal (EC 1.3.3.6), encoded by POX1 [YGL205W].
- S 3 Hydroxyhexadecanoyl CoA ⇌ H2O + trans Hexadec 2 enoyl CoA in the peroxisome. 3 hydroxyacyl CoA dehydratase 3 hydroxyhexadecanoyl CoA peroxisomal (EC 4.2.1.17), encoded by FOX2 [YKR009C].
- H2O + Palmitoyl CoA n C160CoA → Coenzyme A + H + Hexadecanoate n C160 in the peroxisome. peroxisomal acyl CoA thioesterase (EC 3.1.2.2, 3.1.2.22), encoded by TES1 [YJR019C].
- Hexacosanoyl CoA n C260CoA + O2 → Hydrogen peroxide + trans Hexacos 2 enoyl CoA in the peroxisome. acyl CoA oxidase hexacanoyl CoA peroxisomal (EC 1.3.3.6), encoded by POX1 [YGL205W].
- H2O + trans Hexacos 2 enoyl CoA ⇌ S 3 Hydroxyhexacosyl CoA in the peroxisome. 3 hydroxyacyl CoA dehydratase 3 hydroxyhexacosyl CoA peroxisomal (EC 4.2.1.17), encoded by FOX2 [YKR009C].
- S 3 Hydroxyhexacosyl CoA + Nicotinamide adenine dinucleotide ⇌ 3 Oxohexacosyl CoA + H + Nicotinamide adenine dinucleotide reduced in the peroxisome. 3 hydroxyacyl CoA dehydrogenase 3 oxohexacosyl CoA peroxisomal (EC 1.1.1.35), encoded by FOX2 [YKR009C].
- 3 Oxohexacosyl CoA + Coenzyme A → Acetyl CoA + tetracosanoyl CoA n C240CoA in the peroxisome. acetyl CoA acyltransferase tetracosanoyl CoA peroxisomal (EC 2.3.1.16), encoded by POT1 [YIL160C].
- 3 Coenzyme A + 3 H2O + 3 Nicotinamide adenine dinucleotide + 3 O2 + tetracosanoyl CoA n C240CoA → 3 Acetyl CoA + 3 H + 3 Hydrogen peroxide + 3 Nicotinamide adenine dinucleotide reduced + Stearoyl CoA n C180CoA in the peroxisome. fatty acid oxidation tetradecansoyl CoA peroxisomal, encoded by FOX2 [YKR009C] and POT1 [YIL160C] and POX1 [YGL205W].
- O2 + Stearoyl CoA n C180CoA → Hydrogen peroxide + trans Octadec 2 enoyl CoA in the peroxisome. acyl CoA oxidase octadecanoyl CoA peroxisomal (EC 1.3.3.6), encoded by POX1 [YGL205W].
- S 3 Hydroxyoctadecanoyl CoA ⇌ H2O + trans Octadec 2 enoyl CoA in the peroxisome. 3 hydroxyacyl CoA dehydratase 3 hydroxyoctadecanoyl CoA peroxisomal (EC 4.2.1.17), encoded by FOX2 [YKR009C].
- H2O + Stearoyl CoA n C180CoA → Coenzyme A + H + octadecanoate n C180 in the peroxisome. peroxisomal acyl CoA thioesterase (EC 3.1.2.2), encoded by TES1 [YJR019C].
- H2O + tetracosanoyl CoA n C240CoA → Coenzyme A + H + tetracosanoate n C240 in the peroxisome. peroxisomal acyl CoA thioesterase, encoded by TES1 [YJR019C].
- 6 Coenzyme A + 6 H2O + 6 Nicotinamide adenine dinucleotide + Nicotinamide adenine dinucleotide phosphate reduced + 6 O2 + Tetradecenoyl CoA n C141CoA → 7 Acetyl CoA + 5 H + 6 Hydrogen peroxide + 6 Nicotinamide adenine dinucleotide reduced + Nicotinamide adenine dinucleotide phosphate in the peroxisome. fatty acid oxidation, encoded by (ECI1 [YLR284C] and FOX2 [YKR009C] and POT1 [YIL160C] and POX1 [YGL205W] and SPS19 [YNL202W]) or (DCI1 [YOR180C] and FOX2 [YKR009C] and POT1 [YIL160C] and POX1 [YGL205W] and SPS19 [YNL202W]) or (DCI1 [YOR180C] and ECI1 [YLR284C] and FOX2 [YKR009C] and POT1 [YIL160C] and POX1 [YGL205W] and SPS19 [YNL202W]).
- 6 Coenzyme A + 6 H2O + 6 Nicotinamide adenine dinucleotide + 5 O2 + Tetradecenoyl CoA n C141CoA → 7 Acetyl CoA + 6 H + 5 Hydrogen peroxide + 6 Nicotinamide adenine dinucleotide reduced in the peroxisome. Fatty acid oxidation, encoded by (ECI1 [YLR284C] and FOX2 [YKR009C] and POT1 [YIL160C] and POX1 [YGL205W]) or (DCI1 [YOR180C] and FOX2 [YKR009C] and POT1 [YIL160C] and POX1 [YGL205W]).
- 7 Coenzyme A + 7 H2O + Hexadecenoyl CoA n C161CoA + 7 Nicotinamide adenine dinucleotide + Nicotinamide adenine dinucleotide phosphate reduced + 7 O2 → 8 Acetyl CoA + 6 H + 7 Hydrogen peroxide + 7 Nicotinamide adenine dinucleotide reduced + Nicotinamide adenine dinucleotide phosphate in the peroxisome. Fatty acid oxidation, encoded by (ECI1 [YLR284C] and FOX2 [YKR009C] and POT1 [YIL160C] and POX1 [YGL205W] and SPS19 [YNL202W]) or (DCI1 [YOR180C] and FOX2 [YKR009C] and POT1 [YIL160C] and POX1 [YGL205W] and SPS19 [YNL202W]) or (DCI1 [YOR180C] and ECI1 [YLR284C] and FOX2 [YKR009C] and POT1 [YIL160C] and POX1 [YGL205W] and SPS19 [YNL202W]).
- 7 Coenzyme A + 7 H2O + Hexadecenoyl CoA n C161CoA + 7 Nicotinamide adenine dinucleotide + 6 O2 → 8 Acetyl CoA + 7 H + 6 Hydrogen peroxide + 7 Nicotinamide adenine dinucleotide reduced in the peroxisome. Fatty acid oxidation, encoded by (ECI1 [YLR284C] and FOX2 [YKR009C] and POT1 [YIL160C] and POX1 [YGL205W]) or (DCI1 [YOR180C] and FOX2 [YKR009C] and POT1 [YIL160C] and POX1 [YGL205W]).
- 8 Coenzyme A + 8 H2O + 8 Nicotinamide adenine dinucleotide + Nicotinamide adenine dinucleotide phosphate reduced + 8 O2 + Octadecenoyl CoA n C181CoA → 9 Acetyl CoA + 7 H + 8 Hydrogen peroxide + 8 Nicotinamide adenine dinucleotide reduced + Nicotinamide adenine dinucleotide phosphate in the peroxisome. Fatty acid oxidation, encoded by (ECI1 [YLR284C] and FOX2 [YKR009C] and POT1 [YIL160C] and POX1 [YGL205W] and SPS19 [YNL202W]) or (DCI1 [YOR180C] and FOX2 [YKR009C] and POT1 [YIL160C] and POX1 [YGL205W] and SPS19 [YNL202W]) or (DCI1 [YOR180C] and ECI1 [YLR284C] and FOX2 [YKR009C] and POT1 [YIL160C] and POX1 [YGL205W] and SPS19 [YNL202W]).
- 8 Coenzyme A + 8 H2O + 8 Nicotinamide adenine dinucleotide + 7 O2 + Octadecenoyl CoA n C181CoA → 9 Acetyl CoA + 8 H + 7 Hydrogen peroxide + 8 Nicotinamide adenine dinucleotide reduced in the peroxisome. Fatty acid oxidation, encoded by (ECI1 [YLR284C] and FOX2 [YKR009C] and POT1 [YIL160C] and POX1 [YGL205W]) or (DCI1 [YOR180C] and FOX2 [YKR009C] and POT1 [YIL160C] and POX1 [YGL205W]).
- 8 Coenzyme A + 8 H2O + 8 Nicotinamide adenine dinucleotide + 2 Nicotinamide adenine dinucleotide phosphate reduced + 8 O2 + Octadecynoyl CoA n C182CoA → 9 Acetyl CoA + 6 H + 8 Hydrogen peroxide + 8 Nicotinamide adenine dinucleotide reduced + 2 Nicotinamide adenine dinucleotide phosphate in the peroxisome. Fatty acid oxidation, encoded by (DCI1 [YOR180C] and FOX2 [YKR009C] and POT1 [YIL160C] and POX1 [YGL205W] and SPS19 [YNL202W]) or (ECI1 [YLR284C] and FOX2 [YKR009C] and POT1 [YIL160C] and POX1 [YGL205W] and SPS19 [YNL202W]) or (DCI1 [YOR180C] and ECI1 [YLR284C] and FOX2 [YKR009C] and POT1 [YIL160C] and POX1 [YGL205W] and SPS19 [YNL202W]).
- 8 Coenzyme A + 8 H2O + 8 Nicotinamide adenine dinucleotide + Nicotinamide adenine dinucleotide phosphate reduced + 7 O2 + Octadecynoyl CoA n C182CoA → 9 Acetyl CoA + 7 H + 7 Hydrogen peroxide + 8 Nicotinamide adenine dinucleotide reduced + Nicotinamide adenine dinucleotide phosphate in the peroxisome. Fatty acid oxidation, encoded by (ECI1 [YLR284C] and FOX2 [YKR009C] and POT1 [YIL160C] and POX1 [YGL205W] and SPS19 [YNL202W]) or (DCI1 [YOR180C] and FOX2 [YKR009C] and POT1 [YIL160C] and POX1 [YGL205W] and SPS19 [YNL202W]).
- 8 Coenzyme A + 8 H2O + 8 Nicotinamide adenine dinucleotide + 6 O2 + Octadecynoyl CoA n C182CoA → 9 Acetyl CoA + 8 H + 6 Hydrogen peroxide + 8 Nicotinamide adenine dinucleotide reduced in the peroxisome. Fatty acid oxidation, encoded by (ECI1 [YLR284C] and FOX2 [YKR009C] and POT1 [YIL160C] and POX1 [YGL205W]) or (DCI1 [YOR180C] and FOX2 [YKR009C] and POT1 [YIL160C] and POX1 [YGL205W]).
- 3 Oxodecanoyl CoA + H + Nicotinamide adenine dinucleotide reduced ⇌ S 3 Hydroxydecanoyl CoA + Nicotinamide adenine dinucleotide in the peroxisome. 3 hydroxyacyl CoA dehydrogenase 3 oxodecanoyl CoA peroxisomal (EC 1.1.1.35), encoded by FOX2 [YKR009C].
- 3 Oxododecanoyl CoA + H + Nicotinamide adenine dinucleotide reduced ⇌ S 3 Hydroxydodecanoyl CoA + Nicotinamide adenine dinucleotide in the peroxisome. 3 hydroxyacyl CoA dehydrogenase 3 oxodecanoyl CoA peroxisomal (EC 1.1.1.35), encoded by FOX2 [YKR009C].
- 3 Oxotetradecanoyl CoA + H + Nicotinamide adenine dinucleotide reduced ⇌ S 3 Hydroxytetradecanoyl CoA + Nicotinamide adenine dinucleotide in the peroxisome. 3 Hydroxyacyl CoA dehydrogenase 3 oxotetradecanoyl CoA peroxisomal (EC 1.1.1.35), encoded by FOX2 [YKR009C].
- 3 Oxohexadecanoyl CoA + H + Nicotinamide adenine dinucleotide reduced ⇌ S 3 Hydroxyhexadecanoyl CoA + Nicotinamide adenine dinucleotide in the peroxisome. 3 hydroxyacyl CoA dehydrogenase 3 oxohexadecanoyl CoA peroxisomal (EC 1.1.1.35), encoded by FOX2 [YKR009C].
- 3 Oxooctadecanoyl CoA + H + Nicotinamide adenine dinucleotide reduced ⇌ S 3 Hydroxyoctadecanoyl CoA + Nicotinamide adenine dinucleotide in the peroxisome. 3 hydroxyacyl CoA dehydrogenase 3 oxooctadecanoyl CoA peroxisomal (EC 1.1.1.35), encoded by FOX2 [YKR009C].